Cardiolipin Biosynthesis CL(11:0/15:0/a-15:0/18:2(9Z,11Z)) (SMP0258865)

Organism: Mus musculus
Category: Metabolite Pathway / Metabolic

Summary:
Cardiolipin (CL) is an important component of the inner mitochondrial membrane where it constitutes about 20% of the total lipid composition. It is essential for the optimal function of numerous enzymes that are involved in mitochondrial energy metabolism (Wikipedia). Cardiolipin biosynthesis occurs mainly in the mitochondria, but there also exists an alternative synthesis route for CDP-diacylglycerol that takes place in the endoplasmic reticulum. This second route may supplement this pathway. All membrane-localized enzymes are coloured dark green in the image. First, dihydroxyacetone phosphate (or glycerone phosphate) from glycolysis is used by the cytosolic enzyme glycerol-3-phosphate dehydrogenase [NAD(+)] to synthesize sn-glycerol 3-phosphate. Second, the mitochondrial outer membrane enzyme glycerol-3-phosphate acyltransferase esterifies an acyl-group to the sn-1 position of sn-glycerol 3-phosphate to form 1-acyl-sn-glycerol 3-phosphate (lysophosphatidic acid or LPA). Third, the enzyme 1-acyl-sn-glycerol-3-phosphate acyltransferase converts LPA into phosphatidic acid (PA or 1,2-diacyl-sn-glycerol 3-phosphate) by esterifying an acyl-group to the sn-2 position of the glycerol backbone. PA is then transferred to the inner mitochondrial membrane to continue cardiolipin synthesis. Fourth, magnesium-dependent phosphatidate cytidylyltransferase catalyzes the conversion of PA into CDP-diacylglycerol. Fifth, CDP-diacylglycerol--glycerol-3-phosphate 3-phosphatidyltransferase synthesizes phosphatidylglycerophosphate (PGP). Sixth, phosphatidylglycerophosphatase and protein-tyrosine phosphatase dephosphorylates PGP to form phosphatidylglycerol (PG). Last, cardiolipin synthase catalyzes the synthesis of cardiolipin by transferring a phosphatidyl group from a second CDP-diacylglycerol to PG. It requires a divalent metal cation cofactor.

Proteins:
Glycerol-3-phosphate dehydrogenase [NAD(+)], cytoplasmic (Gpd1, P13707); Glycerol-3-phosphate dehydrogenase [NAD(+)], cytoplasmic (Gpd1, Q5DTS5); 1-Acyl-sn-glycerol-3-phosphate acyltransferase epsilon (Agpat5, Q9D1E8); 1-acyl-sn-glycerol-3-phosphate acyltransferase epsilon (Agpat5, Q8CGN6); Phosphatidate cytidylyltransferase 2 (Cds2, Q99L43); Phosphatidate cytidylyltransferase 2 (Cds2, Q6NSU1); CDP-diacylglycerol--glycerol-3-phosphate 3-phosphatidyltransferase, mitochondrial (Pgs1, Q8BHF7); CDP-diacylglycerol--glycerol-3-phosphate 3-phosphatidyltransferase, mitochondrial (Pgs1, Q8R4R7); Phosphatidylglycerophosphatase and protein-tyrosine phosphatase 1 (Ptpmt1, Q66GT5); Phosphatidylglycerophosphatase and protein-tyrosine phosphatase 1 (Ptpmt1, Q9D622); Glycerol-3-phosphate acyltransferase; Cardiolipin synthase

Genes in the diagram:
Gpam, Crls1

Metabolites:
CDP-DG(a-15:0/18:2(9Z,11Z)); Coenzyme A; Cytidine monophosphate; Cytidine triphosphate; Dihydroxyacetone phosphate; Glycerol 3-phosphate; Hydrogen Ion; NAD; NADH; Pentadecanoyl-CoA; PG(16:0/16:0); Phosphate; Pyrophosphate; Undecanoyl-CoA; Water

Reactions among these elements:
1. Dihydroxyacetone phosphate + NADH => Glycerol 3-phosphate + NAD; catalyst: Glycerol-3-phosphate dehydrogenase [NAD(+)], cytoplasmic (Gpd1)

References:
PMID 3027100, PMID 3755721, PMID 3015943, PMID 1721057, PMID 16682971, PMID 16141072